Alanine and Aspartate Metabolism in Prevotella corporis
Subsystem of Prevotella corporis MJR7716 (ModelSEED/AGORA2_models), a genome-scale metabolic model of Prevotella corporis. It holds 5 reactions and 5 genes.
The model file names no subsystems; reactions are grouped by the subsystem or pathway that their identifiers have in BiGG, VMH, KEGG or MetaCyc, so a group may be only a fragment of its pathway.

1. Alanine Racemase (ALAR), EC 5.1.1.1
   L-alanine ⇌ D-alanine  (cytoplasm)
   Genes: Prevotella_corporis_MJR7716__.RAST.CDS.952

2. D-alanine--D-alanine ligase (EC 6.3.2.4) (ALAALA)
   2 D-alanine + ATP → ADP + D-Alanyl-D-alanine + H+ + phosphate  (cytoplasm)

3. L-aspartate oxidase (ASPO1), EC 1.4.3.16
   L-aspartate + H2O + O2 → Hydrogen peroxide + Ammonium + Oxaloacetate  (cytoplasm)
   Genes: Prevotella_corporis_MJR7716__.RAST.CDS.510

4. Aspartate Transaminase (ASPTA), EC 2.6.1.1
   2-Oxoglutarate + L-aspartate ⇌ L-glutamate + Oxaloacetate  (cytoplasm)
   Genes: Prevotella_corporis_MJR7716__.RAST.CDS.1143 or Prevotella_corporis_MJR7716__.RAST.CDS.2764

5. L-aspartase (ASPT), EC 4.3.1.1
   L-aspartate → Fumarate + Ammonium  (cytoplasm)
   Genes: Prevotella_corporis_MJR7716__.RAST.CDS.1280